SR_LR_Cellulose (itsamit/BovineGut): Lysine degradation
Organism: an organism or community that the file does not name
6 reactions and 5 genes.
The model file names no subsystems; reactions are grouped by the subsystem or pathway that their identifiers have in BiGG, VMH, KEGG or MetaCyc, so a group may be only a fragment of its pathway.

- 2-Oxo-6-aminocaproate → delta1-Piperideine-2-carboxylate + H2O + H+ in the c0sr. 6-Amino-2-oxohexanoate cyclation, encoded by unknown gene.
- D-Lysine ⇌ 2,5-Diaminohexanoate in the c0sr. D-2,6-Diaminohexanoic acid 5,6-aminomutase (EC 5.4.3.4), encoded by fig|6666666.1104745.peg.1463.
- Lysopine + H2O + NADP ⇌ NADPH + Pyruvate + L-Lysine + H+ in the c0sr. N2 D 1 carboxylethyl L lysine NADP plus oxidoreductase L lysine forming (EC 1.5.1.16), encoded by fig|6666666.1104745.peg.2742.
- L-Lysine + H+ → Cadaverine + CO2 in the c0sr. L lysine carboxy lyase cadaverine forming (EC 4.1.1.18), encoded by fig|6666666.1104745.peg.1553 or fig|6666666.1104745.peg.694.
- 2-Oxo-6-aminocaproate → delta1-Piperideine-2-carboxylate + H2O + H+ in the c0lr. 6-Amino-2-oxohexanoate cyclation, encoded by unknown gene.
- Lysopine + H2O + NADP ⇌ NADPH + Pyruvate + L-Lysine + H+ in the c0lr. N2 D 1 carboxylethyl L lysine NADP plus oxidoreductase L lysine forming (EC 1.5.1.16), encoded by fig|6666666.1104740.peg.482.